Organism: Bos taurus
Category: Metabolic
Propagated by homology from PW027507

## Summary
A triglyceride (TG, triacylglycerol, TAG, or triacylglyceride) is an ester derived from glycerol and three fatty acids. Triglycerides are the main constituents of body fat in humans and other animals, as well as vegetable fat. They are also present in the blood to enable the bidirectional transference of adipose fat and blood glucose from the liver, and are a major component of human skin oils. (Wikipedia) De novo biosynthesis of triglycerides is also known as the phosphatidic acid pathway, and it is mainly associated with the liver and adipose tissue. All membrane-localized enzymes are coloured dark green in the image. First, dihydroxyacetone phosphate (or glycerone phosphate) from glycolysis is used by the cytosolic enzyme glycerol-3-phosphate dehydrogenase [NAD(+)] to synthesize sn-glycerol 3-phosphate. Second, the mitochondrial outer membrane enzyme glycerol-3-phosphate acyltransferase esterifies an acyl-group to the sn-1 position of sn-glycerol 3-phosphate to form 1-acyl-sn-glycerol 3-phosphate (lysophosphatidic acid or LPA). The next three steps are localized to the endoplasmic reticulum membrane. The enzyme 1-acyl-sn-glycerol-3-phosphate acyltransferase converts LPA into phosphatidic acid (1,2-diacyl-sn-glycerol 3-phosphate) by esterifying an acyl-group to the sn-2 position of the glycerol backbone. Next, magnesium-dependent phosphatidate phosphatase catalyzes the conversion of phosphatidic acid into diacylglycerol. Last, the enzyme diacylglycerol O-acyltransferase synthesizes triacylglycerol from diacylglycerol and a fatty acyl-CoA.

## Reactions among these elements
1. Dihydroxyacetone phosphate + NADH => Glycerol 3-phosphate + NAD; catalyst: Glycerol-3-phosphate dehydrogenase [NAD(+)], cytoplasmic (GPD1)
2. Docosanoyl-CoA + Glycerol 3-phosphate => Coenzyme A + LysoPA(22:0/0:0); catalyst: Glycerol-3-phosphate acyltransferase (GNPAT)
3. LysoPA(22:0/0:0) + Heneicosanoyl-CoA => Coenzyme A + PA(22:0/21:0); catalyst: 1-Acyl-sn-glycerol-3-phosphate acyltransferase
4. PA(22:0/21:0) + Water => DG(22:0/21:0/0:0) + Phosphate; catalyst: Phosphatidate phosphatase
5. DG(22:0/21:0/0:0) + Stearoyl-CoA => TG(22:0/21:0/18:0) + Coenzyme A; catalyst: Diacylglycerol O-acyltransferase

## Proteins
Glycerol-3-phosphate dehydrogenase [NAD(+)], cytoplasmic (GPD1, Q5EA88)

## Metabolites
Coenzyme A; DG(22:0/21:0/0:0); Dihydroxyacetone phosphate; Docosanoyl-CoA; Glycerol 3-phosphate; Heneicosanoyl-CoA; Hydrogen Ion; LysoPA(22:0/0:0); NAD; NADH; PA(22:0/21:0); Phosphate; Stearoyl-CoA; TG(22:0/21:0/18:0); Water

Pathway: De Novo Triacylglycerol Biosynthesis TG(22:0/21:0/18:0) (PW160202)